One subsystem of Gut microbiome atlas model msp_1034, a genome-scale metabolic model of Anaeroglobus geminatus (metagenomic species pangenome msp_1034): 6 reactions.
The model file names no subsystems; reactions are grouped by the subsystem or pathway that their identifiers have in BiGG, VMH, KEGG or MetaCyc, so a group may be only a fragment of its pathway.

- 2-Oxoglutarate + L-Phenylalanine ⇌ L-Glutamate + Phenylpyruvate in the cytosol. L-Phenylalanine:2-oxoglutarate aminotransferase (EC 2.6.1.1, 2.6.1.1, 2.6.1.9, 2.6.1.5, 2.6.1.57, 2.6.1.58, 2.6.1.9), no gene assigned.
- H2O + Hippurate ⇌ Glycine + Benzoate in the cytosol. N-Benzoylglycine amidohydrolase (EC 3.5.1.32), no gene assigned.
- S-Adenosyl-L-methionine + Caffeoyl-CoA → S-Adenosyl-homocysteine + H+ + Feruloyl-CoA in the cytosol. S-Adenosyl-L-methionine:caffeoyl-CoA 3-O-methyltransferase (EC 2.1.1.104), no gene assigned.
- NADH + H+ + (E)-Cinnamate → NAD + Phenylpropanoate in the cytosol. Phenylpropanoate:NAD+ delta2-oxidoreductase (EC 1.3.1.31), no gene assigned.
- H2O + H+ + 2-Phenylacetamide ⇌ NH3 + PACT in the cytosol. 2-phenylacetamide amidohydrolase (EC 3.5.1.4), no gene assigned.
- NADH + H+ + 3-Oxoadipyl-CoA → NAD + (3S)-3-Hydroxyadipyl-CoA in the cytosol. (S)-3-hydroxyacyl-CoA:NAD+ oxidoreductase (EC 1.1.1.35), no gene assigned.

Subsystem: Phenylalanine metabolism